AGORA2 Streptococcus agalactiae STIR CD 21: Nucleotide interconversion
Organism: Streptococcus agalactiae STIR CD 21
70 reactions and 50 genes.

reaction | equation | compartment | EC | gene rule | PMID
23PDE2: 2,3-Cyclic UMP 3-nucleotidohydrolase | 2,3-cyclic UMP(1-) + H2O => 3-UMP(2-) + H+ | cytosol | 3.1.4.16 | SAG0125_RS115470 or WP_000033928.1 | -
23PDE4: 2,3-Cyclic CMP 3-nucleotidohydrolase | 2,3-Cyclic CMP + H2O => 3-cmp + H+ | cytosol | 3.1.4.16 | SAG0125_RS115470 or WP_000033928.1 | -
23PDE7: 2,3-Cyclic AMP 3-nucleotidohydrolase | 2,3-Cyclic AMP + H2O => 3-AMP(2-) + H+ | cytosol | 3.1.4.16 | SAG0125_RS115470 or WP_000033928.1 | -
23PDE9: 2,3-Cyclic GMP 3-nucleotidohydrolase | 2,3-Cyclic GMP + H2O => 3-GMP + H+ | cytosol | 3.1.4.16 | WP_000033928.1 or SAG0125_RS115470 | -
ADK1: Adenylate Kinase | AMP + ATP <=> 2 ADP | cytosol | 2.7.4.3 | 1154849.3.1124_17.peg | -
ADK3: Adentylate Kinase (GTP) | AMP + GTP <=> ADP + GDP | cytosol | 2.7.4.10, 2.7.4.4 | 1154849.3.1124_17.peg | -
ADNCYC: Adenylate Cyclase | ATP => 3,5-cyclic AMP(1-) + Diphosphate | cytosol | 4.6.1.1 | (SAG0125_RS121440 or QOR44_RS05475) or (QOR44_RS05475 or SAG0125_RS121440) | -
ADPRDP: ADPribose Diphosphatase | ADPribose + H2O => AMP + 2 H+ + alpha-D-Ribose 5-phosphate | cytosol | 3.6.1.13 | WP_000344992.1 or SAG0125_RS120975 | -
BPNT: 3, 5-Bisphosphate Nucleotidase | H2O + adenosine 3,5-bismonophosphate(4-) => AMP + phosphate | cytosol | 3.1.3.7, 3.1.3.97 | - | -
CYTDK1: ATPcytidine 5-Phosphotransferase | ATP + Cytidine => ADP + CMP + H+ | cytosol | 2.7.1.213, 2.7.1.48 | SAG0125_RS118705 or udk | -
CYTDK2: cytidine kinase (GTP) | Cytidine + GTP => CMP + GDP + H+ | cytosol | 2.7.1.213, 2.7.1.48 | SAG0125_RS118705 or udk | -
CYTK1: Cytidylate Kinase (CMP) | ATP + CMP <=> ADP + CDP | cytosol | 2.7.4.14, 2.7.4.25 | SAG0125_RS114070 or WP_001084717.1 | -
ADK5: adenylate kinase (CTP) | AMP + CTP <=> ADP + CDP | cytosol | - | 1154849.3.1124_17.peg | -
NDPK3: Nucleoside-Diphosphate Kinase (ATP:CDP) | ATP + CDP <=> ADP + CTP | cytosol | 2.7.4.6 | SAG0125_RS112810 or WP_000438314.1 | -
RNTR3: ribonucleoside-triphosphate reductase (CTP) | CTP + Reduced thioredoxin => dCTP + H2O + Oxidized thioredoxin | cytosol | 1.17.4.2 | SAG0125_RS119825 | -
ADK8: adenylate kinase (dCTP) | AMP + dCTP <=> ADP + dCDP | cytosol | - | 1154849.3.1124_17.peg | -
CYTK2: Cytidylate Kinase (dCMP) | ATP + dCMP <=> ADP + dCDP | cytosol | 2.7.4.13, 2.7.4.14, 2.7.4.25 | SAG0125_RS114070 or WP_001084717.1 | -
NDPK7: Nucleoside-Diphosphate Kinase (ATP:dCDP) | ATP + dCDP <=> ADP + dCTP | cytosol | 2.7.4.6 | SAG0125_RS112810 or WP_000438314.1 | -
RNDR3: Ribonucleoside-Diphosphate Reductase (CDP) | CDP + Reduced thioredoxin => dCDP + H2O + Oxidized thioredoxin | cytosol | 1.17.4.1 | (SAG0125_RS118665 or SAG0125_RS119530) and (SAG0125_RS119525 or SAG0125_RS115465) and (SAG0125_RS118670 or SAG0125_RS119520) | -
DURIK1: Deoxyuridine Kinase (ATP:Deoxyuridine) | ATP + Deoxyuridine => ADP + dUMP + H+ | cytosol | 2.7.1.145, 2.7.1.21 | SAG0125_RS111955 or QOR44_RS05390 | -
TMDS: Thymidylate Synthase | dUMP + 5,10-Methylenetetrahydrofolate => 7,8-Dihydrofolate + dTMP | cytosol | 2.1.1.45 | 1154849.3.1642_20.peg | -
DTMPK: DTMP Kinase | ATP + dTMP => ADP + dTDP | cytosol | 2.7.4.12, 2.7.4.13, 2.7.4.9 | SAG0125_RS119490 or WP_000715592.1 | -
ADK10: adenylate kinase (dTTP) | AMP + dTTP <=> ADP + dTDP | cytosol | - | 1154849.3.1124_17.peg | -
NDPK4: Nucleoside-Diphosphate Kinase (ATP:dTDP) | ATP + dTDP <=> ADP + dTTP | cytosol | 2.7.4.6 | SAG0125_RS112810 or WP_000438314.1 | -
URIDK3: ATP:dUMP Phosphotransferase | ATP + dUMP <=> ADP + dUDP | cytosol | 3.2.1.18 | SAG0125_RS116830 or gmk | -
ADK11: adenylate kinase (dUTP) | AMP + dUTP <=> ADP + dUDP | cytosol | - | 1154849.3.1124_17.peg | -
NDPK6: Nucleoside-Diphosphate Kinase (ATP:dUDP) | ATP + dUDP <=> ADP + dUTP | cytosol | 2.7.4.6 | SAG0125_RS112810 or WP_000438314.1 | -
DURIPP: Deoxyuridine Phosphorylase | Deoxyuridine + phosphate <=> 2-Deoxy-D-ribose 1-phosphate + uracil | cytosol | 2.4.2.1, 2.4.2.2, 2.4.2.3, 2.4.2.4 | (SAG0125_RS121305 or SAG0125_RS121295) or (deoD or WP_000173383.1) | -
NDPK1: Nucleoside-Diphosphate Kinase (ATP:GDP) | ATP + GDP <=> ADP + GTP | cytosol | 2.7.4.6 | SAG0125_RS112810 or WP_000438314.1 | -
NDPK10: Nucleoside-Diphosphate Kinase (ATP:DIDP) | ATP + dIDP <=> ADP + dITP(4-) | cytosol | 2.7.4.6 | WP_000438314.1 | -
NDPK2: Nucleoside-Diphosphate Kinase (ATP:UDP) | ATP + UDP <=> ADP + UTP | cytosol | 2.7.4.6 | 1154849.3.1833_16.peg | -
CTPS1: CTP Synthase (NH3) | ATP + Ammonium + UTP => ADP + CTP + 2 H+ + phosphate | cytosol | 6.3.4.2 | SAG0125_RS120705 or (SAG0125_RS117860 or WP_000514048.1) | -
CYTDK4: UTPcytidine 5-phosphotransferase | Cytidine + UTP => CMP + H+ + UDP | cytosol | 2.7.1.48 | SAG0125_RS118705 or udk | -
RNTR4: ribonucleoside-triphosphate reductase (UTP) | Reduced thioredoxin + UTP => dUTP + H2O + Oxidized thioredoxin | cytosol | 1.17.4.2 | SAG0125_RS119825 | -
UTPATPT: Uridine triphosphate:AMP phosphotransferase | AMP + UTP <=> ADP + UDP | cytosol | 2.7.4.10 | 1154849.3.1124_17.peg | -
NPPH: ATP:nucleoside-phosphate phosphotransferase | ATP + Nucleoside phosphate <=> ADP + Nucleoside diphosphate | cytosol | - | SAG0125_RS116830 or gmk | -
NTD7: 5-Nucleotidase (AMP) | AMP + H2O => Adenosine + phosphate | cytosol | 3.1.3.5 | SAG0125_RS113800 | -
ADNK1: Adenosine Kinase | Adenosine + ATP => ADP + AMP + H+ | cytosol | 2.7.1.20, 2.7.1.74 | SAG0125_RS117095 or coaE | -
PUNP1: Purine-Nucleoside Phosphorylase (Adenosine) | Adenosine + phosphate <=> Adenine + alpha-D-Ribose 1-phosphate | cytosol | 2.4.2.1 | (SAG0125_RS121295 or SAG0125_RS121305) or (deoD or WP_000173383.1) | -
PUNP7: Purine-Nucleoside Phosphorylase (Xanthosine) | phosphate + xanthosine <=> alpha-D-Ribose 1-phosphate + Xanthine | cytosol | 2.4.2.-, 2.4.2.1 | (SAG0125_RS121305 or SAG0125_RS121295) or (WP_000173383.1 or deoD) | -
RNDR1: Ribonucleoside-Diphosphate Reductase (ADP) | ADP + Reduced thioredoxin => dADP + H2O + Oxidized thioredoxin | cytosol | 1.17.4.1 | (SAG0125_RS119525 or SAG0125_RS115465) and (SAG0125_RS119520 or SAG0125_RS118670) and (SAG0125_RS118665 or SAG0125_RS119530) | -
ADK7: adenylate kinase (dATP) | AMP + dATP <=> ADP + dADP | cytosol | - | 1154849.3.1124_17.peg | -
GK2: guanylate kinase (GMPdATP) | dATP + GMP <=> dADP + GDP | cytosol | 2.7.4.8 | SAG0125_RS116830 or gmk | -
NDPK8: Nucleoside-Diphosphate Kinase (ATP:dADP) | ATP + dADP <=> ADP + dATP | cytosol | 2.7.4.6 | SAG0125_RS112810 or WP_000438314.1 | -
r0345: ATP:AMP Phosphotransferase Ec:2.7.4.11 | ATP + dAMP(2-) <=> ADP + dADP | cytosol | 2.7.4.11 | WP_001050421.1 or SAG0125_RS116235 | -
RNDR2: Ribonucleoside-Diphosphate Reductase (GDP) | GDP + Reduced thioredoxin => dGDP + H2O + Oxidized thioredoxin | cytosol | 1.17.4.1 | (SAG0125_RS119530 or SAG0125_RS118665) and (SAG0125_RS119520 or SAG0125_RS118670) and (SAG0125_RS115465 or SAG0125_RS119525) | -
ADK9: adenylate kinase (dGTP) | AMP + dGTP <=> ADP + dGDP | cytosol | - | 1154849.3.1124_17.peg | -
DGK1: Deoxyguanylate Kinase (dGMP:ATP) | ATP + dGMP <=> ADP + dGDP | cytosol | 2.7.4.12, 2.7.4.13, 2.7.4.8 | (SAG0125_RS116830 or gmk) or (SAG0125_RS116830 or gmk) | -
NDPK5: Nucleoside-Diphosphate Kinase (ATP:dGDP) | ATP + dGDP <=> ADP + dGTP | cytosol | 2.7.4.6 | SAG0125_RS112810 or WP_000438314.1 | -
NTPTP1: Nucleoside triphosphate tripolyhydrolase | dGTP + H2O => Deoxyguanosine + triphosphate(5-) | cytosol | 3.1.5.1 | SAG0125_RS115065 | -
r0456: ATP:Deoxyguanosine 5-Phosphotransferase | ATP + Deoxyguanosine => ADP + dGMP + H+ | cytosol | 2.7.1.113 | ((SAG0125_RS114550 or WP_000909523.1) and SAG0125_RS114550) or SAG0125_RS114550 | -
NTD8: 5-Nucleotidase (dGMP) | dGMP + H2O => Deoxyguanosine + phosphate | cytosol | 3.1.3.5, 3.1.3.89 | SAG0125_RS113800 | -
ADK2: adenylate kinase (Inorganic triphosphate) | AMP + triphosphate(5-) <=> ADP + Diphosphate | cytosol | 2.7.4.3 | SAG0125_RS116235 or WP_001050421.1 | -
RNDR4: Ribonucleoside-Diphosphate Reductase (UDP) | Reduced thioredoxin + UDP => dUDP + H2O + Oxidized thioredoxin | cytosol | 1.17.4.1 | (SAG0125_RS119525 or SAG0125_RS115465) and (SAG0125_RS118670 or SAG0125_RS119520) and (SAG0125_RS119530 or SAG0125_RS118665) | -
RNTR1: ribonucleoside-triphosphate reductase (ATP) | ATP + Reduced thioredoxin => dATP + H2O + Oxidized thioredoxin | cytosol | 1.17.4.2 | SAG0125_RS119825 | -
RNTR2: ribonucleoside-triphosphate reductase (GTP) | GTP + Reduced thioredoxin => dGTP + H2O + Oxidized thioredoxin | cytosol | 1.17.4.2 | SAG0125_RS119825 | -
TMDK1: Thymidine Kinase (ATP:Thymidine) | ATP + Thymidine => ADP + dTMP + H+ | cytosol | 2.7.1.145, 2.7.1.21 | QOR44_RS05390 or SAG0125_RS111955 | -
UMPK: UMP Kinase | ATP + UMP <=> ADP + UDP | cytosol | 2.7.4.14, 2.7.4.22, 2.7.4.4 | (WP_001050421.1 or SAG0125_RS116235) or (SAG0125_RS116830 or gmk) | -
ADSS: Adenylosuccinate Synthase | L-aspartate + GTP + IMP => N6-(1,2-Dicarboxyethyl)-AMP + GDP + 2 H+ + phosphate | cytosol | 6.3.4.4 | 1154849.3.1467.peg | -
CYTDK3: ITPcytidine 5-phosphotransferase | Cytidine + ITP(3-) => CMP + H+ + IDP(3-) | cytosol | 2.7.4.14 | WP_001084717.1 or SAG0125_RS114070 | -
NDPK9: Nucleoside-Diphosphate Kinase (ATP:IDP) | ATP + IDP(3-) <=> ADP + ITP(3-) | cytosol | 2.7.4.6 | SAG0125_RS112810 or WP_000438314.1 | -
DADA: Deoxyadenosine Deaminase | 2-deoxyadenosine + H2O + H+ => Deoxyinosine + Ammonium | cytosol | 3.5.4.4 | SAG0125_RS112655 or WP_000189641.1 | -
DADNK: Deoxyadenosine Kinase | ATP + 2-deoxyadenosine => ADP + dAMP(2-) + H+ | cytosol | 2.7.1.145, 2.7.1.74, 2.7.1.76 | (WP_000909523.1 or SAG0125_RS114550) and SAG0125_RS114550 | -
NTD6: 5-Nucleotidase (dAMP) | dAMP(2-) + H2O => 2-deoxyadenosine + phosphate | cytosol | 3.1.3.5, 3.1.3.89 | SAG0125_RS113800 | -
GK1: Guanylate Kinase (GMP:ATP) | ATP + GMP <=> ADP + GDP | cytosol | 2.7.4.8 | (SAG0125_RS116830 or gmk) or (SAG0125_RS116830 or gmk) | -
GMPR: GMP Reductase | GMP + 2 H+ + NADPH => IMP + NADP+ + Ammonium | cytosol | 1.7.1.7 | 1154849.3.2012.peg | -
IMPD: IMP Dehydrogenase | H2O + IMP + NAD+ => H+ + NADH + Xanthosine 5-phosphate | cytosol | 1.1.1.205 | 1154849.3.1395_19.peg or 1154849.3.2124_19.peg | -
GMPS2: GMP Synthase | ATP + L-glutamine + H2O + Xanthosine 5-phosphate => AMP + L-glutamate + GMP + 2 H+ + Diphosphate | cytosol | 6.3.5.2 | 1154849.3.1220_17.peg | -
NTD9: 5-Nucleotidase (GMP) | GMP + H2O => Guanosine + phosphate | cytosol | 3.1.3.5 | SAG0125_RS113800 | -
NTD10: 5-Nucleotidase (XMP) | H2O + Xanthosine 5-phosphate => phosphate + xanthosine | cytosol | 3.1.3.5 | SAG0125_RS113800 | -

Genes: SAG0125_RS115470, WP_000033928.1, 1154849.3.1124_17.peg, SAG0125_RS116235, WP_001050421.1, SAG0125_RS121440, QOR44_RS05475, SAG0125_RS117095, coaE, WP_000344992.1, SAG0125_RS120975, 1154849.3.1467.peg, SAG0125_RS120705, SAG0125_RS117860, WP_000514048.1, SAG0125_RS118705, udk, WP_001084717.1, SAG0125_RS114070, SAG0125_RS112655, WP_000189641.1, WP_000909523.1, SAG0125_RS114550, SAG0125_RS116830, gmk, SAG0125_RS119490, WP_000715592.1, SAG0125_RS111955, QOR44_RS05390, SAG0125_RS121305, SAG0125_RS121295, deoD, WP_000173383.1, 1154849.3.2012.peg, 1154849.3.1220_17.peg, 1154849.3.1395_19.peg, 1154849.3.2124_19.peg, SAG0125_RS112810, WP_000438314.1, 1154849.3.1833_16.peg, SAG0125_RS113800, SAG0125_RS115065, SAG0125_RS119525, SAG0125_RS115465, SAG0125_RS119520, SAG0125_RS118670, SAG0125_RS118665, SAG0125_RS119530, SAG0125_RS119825, 1154849.3.1642_20.peg